AGORA2 Enterococcus faecium 1231410: Pyrimidine synthesis
Organism: Enterococcus faecium 1231410
22 reactions and 18 genes.

- 2 ATP + L-glutamine + Water + Bicarbonate => 2 ADP + Carbamoyl phosphate + L-glutamate + 2 proton + hydrogenphosphate in the cytosol. Carbamoyl-Phosphate Synthase (Glutamine-Hydrolysing) (EC 6.3.5.5), encoded by 565660.4.160_1.peg or 565660.4.161_4.peg.
- L-aspartate + Carbamoyl phosphate => N-Carbamoyl-L-aspartate + proton + hydrogenphosphate in the cytosol. aspartate carbamoyltransferase (EC 2.1.3.2), encoded by 565660.4.163_5.peg.
- (S)-dihydroorotate + Water <=> N-Carbamoyl-L-aspartate + proton in the cytosol. Dihydroorotase (EC 3.5.2.3), encoded by 565660.4.162_6.peg.
- ATP + L-glutamine + Water + UTP => ADP + CTP + L-glutamate + 2 proton + hydrogenphosphate in the cytosol. CTP Synthase (Glutamine) (EC 6.3.4.2), encoded by 565660.4.993_19.peg.
- (S)-dihydroorotate + Fumarate => Orotate + Succinate in the cytosol. Fumarate dependent DHORD (EC 1.3.98.1), encoded by 565660.4.88_9.peg.
- Orotate + 5-Phospho-alpha-D-ribose 1-diphosphate => Orotidine 5-phosphate + Diphosphate in the cytosol. Orotidine-5-phosphate pyrophosphate phosphoribosyltransferase (EC 2.4.2.10), encoded by 565660.4.155_13.peg.
- proton + Orotidine 5-phosphate => Carbon dioxide + UMP in the cytosol. Orotidine-5-Phosphate Decarboxylase (EC 4.1.1.23), encoded by 565660.4.156_14.peg.
- ATP + Uridine => ADP + proton + UMP in the cytosol. Uridine Kinase (ATP:Uridine) (EC 2.7.1.213, 2.7.1.48), encoded by EFTG_RS13825 or udk [WP_002289751.1].
- Cytidine + dCTP => CMP + dCDP + proton in the cytosol. cytidine kinase (dCTP:Cytidine) (EC 2.7.1.48), encoded by EFTG_RS13825.
- Cytidine + dUTP => CMP + dUDP + proton in the cytosol. cytidine kinase (dUTP:Cytidine) (EC 2.7.1.48), encoded by EFTG_RS13825.
- Cytidine + dATP => CMP + dADP + proton in the cytosol. cytidine kinase (dATP:Cytidine) (EC 2.7.1.48), encoded by EFTG_RS13825.
- Cytidine + dGTP => CMP + dGDP + proton in the cytosol. cytidine kinase (dGTP:Cytidine) (EC 2.7.1.48), encoded by EFTG_RS13825.
- Cytidine + dTTP => CMP + dTDP + proton in the cytosol. cytidine kinase (dTTP:Cytidine) (EC 2.7.1.48), encoded by EFTG_RS13825.
- GTP + Uridine => GDP + proton + UMP in the cytosol. uridine kinase (GTP:Uridine) (EC 2.7.1.48), encoded by EFTG_RS13825 or udk [WP_002289751.1].
- ITP(3-) + Uridine => proton + IDP(3-) + UMP in the cytosol. uridine kinase (ITP:Uridine) (EC 2.7.1.48), encoded by EFTG_RS13825 or udk [WP_002289751.1].
- Uridine + UTP => proton + UDP + UMP in the cytosol. uridine kinase (UTP:Uridine) (EC 2.7.1.48), encoded by EFTG_RS13825.
- dCTP + Uridine => dCDP + proton + UMP in the cytosol. uridine kinase (dCTP:Uridine) (EC 2.7.1.48), encoded by EFTG_RS13825.
- dUTP + Uridine => dUDP + proton + UMP in the cytosol. uridine kinase (dUTP:Uridine) (EC 2.7.1.48), encoded by EFTG_RS13825.
- dATP + Uridine => dADP + proton + UMP in the cytosol. uridine kinase (dATP:Uridine) (EC 2.7.1.48), encoded by EFTG_RS13825.
- dGTP + Uridine => dGDP + proton + UMP in the cytosol. uridine kinase (dGTP:Uridine) (EC 2.7.1.48), encoded by EFTG_RS13825.
- dTTP + Uridine => dTDP + proton + UMP in the cytosol. uridine kinase (dTTP:Uridine) (EC 2.7.1.48), encoded by EFTG_RS13825.
- alpha-D-Ribose 5-phosphate + uracil <=> Water + Pseudouridine 5-phosphate in the cytosol. yUMP synthetase (EC 4.2.1.70), encoded by (EFTG_RS06895 and (EFTG_RS14260 or EFTG_RS13440)) or (unknown gene and (E6A31_RS05080 [WP_002294391.1] or EFTG_RS09465) and unknown gene and EFTG_RS08295 and unknown gene and (EFTG_RS13815 or EFTG_RS17705)).

Genes: 565660.4.163_5.peg, 565660.4.160_1.peg, 565660.4.161_4.peg, 565660.4.993_19.peg, 565660.4.88_9.peg, 565660.4.162_6.peg, 565660.4.156_14.peg, 565660.4.155_13.peg, EFTG_RS13825, udk, EFTG_RS06895, EFTG_RS14260, EFTG_RS13440, E6A31_RS05080, EFTG_RS09465, EFTG_RS08295, EFTG_RS13815, EFTG_RS17705